Glycerophospholipid Metabolism in an organism or community that the file does not name (part 1 of 2)
Subsystem of iECBD_1354 (pascalaldo/bigg_models_data), a genome-scale metabolic model of an organism or community that the file does not name. It holds 246 reactions and 24 genes.

1. acyl-(acyl carrier protein):phosphate acyltransferase (C12:0) (ACPPAT120)
   Dodecanoyl-ACP (n-C12:0ACP) + Phosphate + H+ -> acyl carrier protein + Dodecanoly-phosphate (n-C12:0)  (cytosol)
   Genes: ECBD_2507 and ECBD_2511

2. acyl-phosphate:glycerol-3-phosphate acyltransferase (C12:0) (APG3PAT120)
   Glycerol 3-phosphate + Dodecanoly-phosphate (n-C12:0) -> Phosphate + 1-dodecanoyl-sn-glycerol 3-phosphate + H+  (cytosol)
   Genes: ECBD_0682

3. 1-tetradecanoyl-sn-glycerol 3-phosphate O-acyltransferase (n-C12:0) (AGPAT120), EC 2.3.1.51
   Dodecanoyl-ACP (n-C12:0ACP) + 1-dodecanoyl-sn-glycerol 3-phosphate -> 1,2-didodecanoyl-sn-glycerol 3-phosphate + acyl carrier protein  (cytosol)
   Genes: ECBD_0722

4. CDP-diacylglycerol synthetase (n-C12:0) (DASYN120), EC 2.7.7.41
   1,2-didodecanoyl-sn-glycerol 3-phosphate + CTP + H+ -> CDP-1,2-didodecanoylglycerol + Diphosphate  (cytosol)
   Genes: ECBD_3444

5. CDP-Diacylglycerol pyrophostatase (n-C12:0) (CDAPPA120), EC 3.6.1.26
   H2O + CDP-1,2-didodecanoylglycerol -> 1,2-didodecanoyl-sn-glycerol 3-phosphate + 2 H+ + CMP  (cytosol)
   Genes: ECBD_4106

6. Phosphatidate phosphatase (n-C12:0) (PAPA120)
   1,2-didodecanoyl-sn-glycerol 3-phosphate + H2O -> Phosphate + 1,2-Diacyl-sn-glycerol (didodecanoyl, n-C12:0)  (cytosol)
   Genes: ECBD_2341

7. diacylglycerol kinase (n-C12:0) (DAGK120)
   ATP + 1,2-Diacyl-sn-glycerol (didodecanoyl, n-C12:0) -> ADP + 1,2-didodecanoyl-sn-glycerol 3-phosphate + H+  (cytosol)
   Genes: ECBD_3991

8. Phosphatidylglycerol synthase (n-C12:0) (PGSA120), EC 2.7.8.5
   Glycerol 3-phosphate + CDP-1,2-didodecanoylglycerol -> Phosphatidylglycerophosphate (didodecanoyl, n-C12:0) + H+ + CMP  (cytosol)
   Genes: ECBD_1731

9. phosphatidylglycerol phosphate phosphatase (n-C14:0) (PGPP120), EC 3.1.3.27
   Phosphatidylglycerophosphate (didodecanoyl, n-C12:0) + H2O -> Phosphatidylglycerol (didodecanoyl, n-C12:0) + Phosphate  (cytosol)
   Genes: ECBD_2341 or ECBD_3243

10. Lysophospholipase L2 (acyltransferase, 2-acyl-glycerophosphoethanolamine, n-C12:0) (LPLIPAL2ATE120)
   Phosphatidylglycerol (didodecanoyl, n-C12:0) + 2-Acyl-sn-glycero-3-phosphoethanolamine (n-C12:0) -> acyl phosphatidylglycerol (n-C12:0) + sn-Glycero-3-phosphoethanolamine  (cytosol)
   Genes: ECBD_4213

11. Glycerophosphodiester phosphodiesterase (Glycerophosphoethanolamine) (GPDDA2), EC 3.1.4.2, 3.1.4.46
   sn-Glycero-3-phosphoethanolamine + H2O -> Glycerol 3-phosphate + H+ + Ethanolamine  (cytosol)
   Genes: ECBD_0292

12. acyl-phosphate:glycerol-3-phosphate acyltransferase (C14:0) (APG3PAT140)
   Glycerol 3-phosphate + Tetradecanoyl-phosphate (n-C14:0) -> 1-tetradecanoyl-sn-glycerol 3-phosphate + Phosphate + H+  (cytosol)
   Genes: ECBD_0682

13. 1-tetradecanoyl-sn-glycerol 3-phosphate O-acyltransferase (n-C14:0) (AGPAT140), EC 2.3.1.51
   Myristoyl-ACP (n-C14:0ACP) + 1-tetradecanoyl-sn-glycerol 3-phosphate -> 1,2-ditetradecanoyl-sn-glycerol 3-phosphate + acyl carrier protein  (cytosol)
   Genes: ECBD_0722

14. CDP-diacylglycerol synthetase (n-C14:0) (DASYN140), EC 2.7.7.41
   CTP + 1,2-ditetradecanoyl-sn-glycerol 3-phosphate + H+ -> CDP-1,2-ditetradecanoylglycerol + Diphosphate  (cytosol)
   Genes: ECBD_3444

15. CDP-Diacylglycerol pyrophostatase (n-C14:0) (CDAPPA140), EC 3.6.1.26
   CDP-1,2-ditetradecanoylglycerol + H2O -> 2 H+ + 1,2-ditetradecanoyl-sn-glycerol 3-phosphate + CMP  (cytosol)
   Genes: ECBD_4106

16. Phosphatidate phosphatase (n-C14:0) (PAPA140)
   1,2-ditetradecanoyl-sn-glycerol 3-phosphate + H2O -> 1,2-Diacyl-sn-glycerol (ditetradecanoyl, n-C14:0) + Phosphate  (cytosol)
   Genes: ECBD_2341

17. diacylglycerol kinase (n-C14:0) (DAGK140)
   1,2-Diacyl-sn-glycerol (ditetradecanoyl, n-C14:0) + ATP -> ADP + 1,2-ditetradecanoyl-sn-glycerol 3-phosphate + H+  (cytosol)
   Genes: ECBD_3991

18. Phosphatidylglycerol synthase (n-C14:0) (PGSA140)
   Glycerol 3-phosphate + CDP-1,2-ditetradecanoylglycerol -> H+ + Phosphatidylglycerophosphate (ditetradecanoyl, n-C14:0) + CMP  (cytosol)
   Genes: ECBD_1731

19. phosphatidylglycerol phosphate phosphatase (n-C14:0) (PGPP140)
   H2O + Phosphatidylglycerophosphate (ditetradecanoyl, n-C14:0) -> Phosphatidylglycerol (ditetradecanoyl, n-C14:0) + Phosphate  (cytosol)
   Genes: ECBD_2341 or ECBD_3243

20. Lysophospholipase L2 (acyltransferase, 2-acyl-glycerophosphoethanolamine, n-C14:0) (LPLIPAL2ATE140)
   Phosphatidylglycerol (ditetradecanoyl, n-C14:0) + 2-Acyl-sn-glycero-3-phosphoethanolamine (n-C14:0) -> acyl phosphatidylglycerol (n-C14:0) + sn-Glycero-3-phosphoethanolamine  (cytosol)
   Genes: ECBD_4213

21. Lysophospholipase L2 (acyltransferase, 2-acyl-glycerophosphoglycerol, n-C14:0) (LPLIPAL2ATG140)
   Phosphatidylglycerol (ditetradecanoyl, n-C14:0) + 2-Acyl-sn-glycero-3-phosphoglycerol (n-C14:0) -> acyl phosphatidylglycerol (n-C14:0) + Glycerophosphoglycerol  (cytosol)
   Genes: ECBD_4213

22. Glycerophosphodiester phosphodiesterase (Glycerophosphoglycerol) (GPDDA4), EC 3.1.4.46
   Glycerophosphoglycerol + H2O -> Glycerol 3-phosphate + Glycerol + H+  (cytosol)
   Genes: ECBD_0292

23. acyl-phosphate:glycerol-3-phosphate acyltransferase (C14:1) (APG3PAT141)
   Glycerol 3-phosphate + Tetradecanoyl-phosphate (n-C14:1) -> Phosphate + 1-tetradec-7-enoyl-sn-glycerol 3-phosphate + H+  (cytosol)
   Genes: ECBD_0682

24. 1-tetradec-7-enoyl-sn-glycerol 3-phosphate O-acyltransferase (n-C14:1) (AGPAT141), EC 2.3.1.51
   1-tetradec-7-enoyl-sn-glycerol 3-phosphate + cis-tetradec-7-enoyl-[acyl-carrier protein] (n-C14:1) -> 1,2-ditetradec-7-enoyl-sn-glycerol 3-phosphate + acyl carrier protein  (cytosol)
   Genes: ECBD_0722

25. CDP-diacylglycerol synthetase (n-C14:1) (DASYN141), EC 2.7.7.41
   1,2-ditetradec-7-enoyl-sn-glycerol 3-phosphate + CTP + H+ -> Diphosphate + CDP-1,2-ditetradec-7-enoylglycerol  (cytosol)
   Genes: ECBD_3444

26. CDP-Diacylglycerol pyrophostatase (n-C14:1) (CDAPPA141), EC 3.6.1.26
   H2O + CDP-1,2-ditetradec-7-enoylglycerol -> 2 H+ + 1,2-ditetradec-7-enoyl-sn-glycerol 3-phosphate + CMP  (cytosol)
   Genes: ECBD_4106

27. Phosphatidate phosphatase (n-C14:1) (PAPA141)
   1,2-ditetradec-7-enoyl-sn-glycerol 3-phosphate + H2O -> Phosphate + 1,2-Diacyl-sn-glycerol (ditetradec-7-enoyl, n-C14:1)  (cytosol)
   Genes: ECBD_2341

28. diacylglycerol kinase (n-C14:1) (DAGK141)
   1,2-Diacyl-sn-glycerol (ditetradec-7-enoyl, n-C14:1) + ATP -> 1,2-ditetradec-7-enoyl-sn-glycerol 3-phosphate + ADP + H+  (cytosol)
   Genes: ECBD_3991

29. Phosphatidylglycerol synthase (n-C14:1) (PGSA141)
   Glycerol 3-phosphate + CDP-1,2-ditetradec-7-enoylglycerol -> H+ + CMP + Phosphatidylglycerophosphate (ditetradec-7-enoyl, n-C14:1)  (cytosol)
   Genes: ECBD_1731

30. phosphatidylglycerol phosphate phosphatase (n-C14:1) (PGPP141)
   H2O + Phosphatidylglycerophosphate (ditetradec-7-enoyl, n-C14:1) -> Phosphate + Phosphatidylglycerol (ditetradec-7-enoyl, n-C14:1)  (cytosol)
   Genes: ECBD_2341 or ECBD_3243

31. Lysophospholipase L2 (acyltransferase, 2-acyl-glycerophosphoethanolamine, n-C14:1) (LPLIPAL2ATE141)
   Phosphatidylglycerol (ditetradec-7-enoyl, n-C14:1) + 2-Acyl-sn-glycero-3-phosphoethanolamine (n-C14:1) -> acyl phosphatidylglycerol (n-C14:1) + sn-Glycero-3-phosphoethanolamine  (cytosol)
   Genes: ECBD_4213

32. Lysophospholipase L2 (acyltransferase, 2-acyl-glycerophosphoglycerol, n-C14:1) (LPLIPAL2ATG141)
   2-Acyl-sn-glycero-3-phosphoglycerol (n-C14:1) + Phosphatidylglycerol (ditetradec-7-enoyl, n-C14:1) -> acyl phosphatidylglycerol (n-C14:1) + Glycerophosphoglycerol  (cytosol)
   Genes: ECBD_4213

33. Phosphatidylserine syntase (n-C14:1) (PSSA141)
   L-Serine + CDP-1,2-ditetradec-7-enoylglycerol -> H+ + phosphatidylserine (ditetradec-7-enoyl, n-C14:1) + CMP  (cytosol)
   Genes: ECBD_1095

34. Phosphatidylserine decarboxylase (n-C14:1) (PSD141)
   phosphatidylserine (ditetradec-7-enoyl, n-C14:1) + H+ -> CO2 + phosphatidylethanolamine (ditetradec-7-enoyl, n-C14:1)  (cytosol)
   Genes: ECBD_3871

35. acyl-phosphate:glycerol-3-phosphate acyltransferase (C16:0) (APG3PAT160)
   Hexadecanoyl-phosphate (n-C16:0) + Glycerol 3-phosphate -> Phosphate + 1-hexadecanoyl-sn-glycerol 3-phosphate + H+  (cytosol)
   Genes: ECBD_0682

36. 1-hexadecanoyl-sn-glycerol 3-phosphate O-acyltransferase (n-C16:0) (AGPAT160), EC 2.3.1.51
   1-hexadecanoyl-sn-glycerol 3-phosphate + Palmitoyl-ACP (n-C16:0ACP) -> acyl carrier protein + 1,2-dihexadecanoyl-sn-glycerol 3-phosphate  (cytosol)
   Genes: ECBD_0722

37. CDP-diacylglycerol synthetase (n-C16:0) (DASYN160), EC 2.7.7.41
   CTP + 1,2-dihexadecanoyl-sn-glycerol 3-phosphate + H+ -> Diphosphate + CDP-1,2-dihexadecanoylglycerol  (cytosol)
   Genes: ECBD_3444

38. CDP-Diacylglycerol pyrophostatase (n-C16:0) (CDAPPA160), EC 3.6.1.26
   H2O + CDP-1,2-dihexadecanoylglycerol -> 1,2-dihexadecanoyl-sn-glycerol 3-phosphate + 2 H+ + CMP  (cytosol)
   Genes: ECBD_4106

39. Phosphatidate phosphatase (n-C16:0) (PAPA160), EC 3.1.3.4
   H2O + 1,2-dihexadecanoyl-sn-glycerol 3-phosphate -> 1,2-Diacyl-sn-glycerol (dihexadecanoyl, n-C16:0) + Phosphate  (cytosol)
   Genes: ECBD_2341

40. diacylglycerol kinase (n-C16:0) (DAGK160), EC 2.7.1.107
   1,2-Diacyl-sn-glycerol (dihexadecanoyl, n-C16:0) + ATP -> ADP + 1,2-dihexadecanoyl-sn-glycerol 3-phosphate + H+  (cytosol)
   Genes: ECBD_3991

41. Phosphatidylglycerol synthase (n-C16:0) (PGSA160), EC 2.7.8.5
   Glycerol 3-phosphate + CDP-1,2-dihexadecanoylglycerol -> Phosphatidylglycerophosphate (dihexadecanoyl, n-C16:0) + H+ + CMP  (cytosol)
   Genes: ECBD_1731

42. phosphatidylglycerol phosphate phosphatase (n-C16:0) (PGPP160), EC 3.1.3.27
   Phosphatidylglycerophosphate (dihexadecanoyl, n-C16:0) + H2O -> Phosphate + Phosphatidylglycerol (dihexadecanoyl, n-C16:0)  (cytosol)
   Genes: ECBD_3243 or ECBD_2341

43. Lysophospholipase L2 (acyltransferase, 2-acyl-glycerophosphoethanolamine, n-C16:0) (LPLIPAL2ATE160)
   2-Acyl-sn-glycero-3-phosphoethanolamine (n-C16:0) + Phosphatidylglycerol (dihexadecanoyl, n-C16:0) -> acyl phosphatidylglycerol (n-C16:0) + sn-Glycero-3-phosphoethanolamine  (cytosol)
   Genes: ECBD_4213

44. Lysophospholipase L2 (acyltransferase, 2-acyl-glycerophosphoglycerol, n-C16:0) (LPLIPAL2ATG160)
   2-Acyl-sn-glycero-3-phosphoglycerol (n-C16:0) + Phosphatidylglycerol (dihexadecanoyl, n-C16:0) -> Glycerophosphoglycerol + acyl phosphatidylglycerol (n-C16:0)  (cytosol)
   Genes: ECBD_4213

45. Phosphatidylserine syntase (n-C16:0) (PSSA160), EC 2.7.8.8
   L-Serine + CDP-1,2-dihexadecanoylglycerol -> phosphatidylserine (dihexadecanoyl, n-C16:0) + H+ + CMP  (cytosol)
   Genes: ECBD_1095

46. Phosphatidylserine decarboxylase (n-C16:0) (PSD160), EC 4.1.1.65
   phosphatidylserine (dihexadecanoyl, n-C16:0) + H+ -> CO2 + phosphatidylethanolamine (dihexadecanoyl, n-C16:0)  (cytosol)
   Genes: ECBD_3871

47. acyl-phosphate:glycerol-3-phosphate acyltransferase (C16:1) (APG3PAT161)
   Hexadecanoyl-phosphate (n-C16:1) + Glycerol 3-phosphate -> Phosphate + H+ + 1-hexadec-9-enoyl-sn-glycerol 3-phosphate  (cytosol)
   Genes: ECBD_0682

48. 1-hexadec-7-enoyl-sn-glycerol 3-phosphate O-acyltransferase (n-C16:1) (AGPAT161), EC 2.3.1.51
   1-hexadec-9-enoyl-sn-glycerol 3-phosphate + cis-hexadec-9-enoyl-[acyl-carrier protein] (n-C16:1) -> acyl carrier protein + 1,2-dihexadec-9-enoyl-sn-glycerol 3-phosphate  (cytosol)
   Genes: ECBD_0722

49. CDP-diacylglycerol synthetase (n-C16:1) (DASYN161), EC 2.7.7.41
   CTP + H+ + 1,2-dihexadec-9-enoyl-sn-glycerol 3-phosphate -> CDP-1,2-dihexadec-9-enoylglycerol + Diphosphate  (cytosol)
   Genes: ECBD_3444

50. CDP-Diacylglycerol pyrophostatase (n-C16:1) (CDAPPA161), EC 3.6.1.26
   CDP-1,2-dihexadec-9-enoylglycerol + H2O -> 2 H+ + 1,2-dihexadec-9-enoyl-sn-glycerol 3-phosphate + CMP  (cytosol)
   Genes: ECBD_4106

51. Phosphatidate phosphatase (n-C16:1) (PAPA161)
   H2O + 1,2-dihexadec-9-enoyl-sn-glycerol 3-phosphate -> Phosphate + 1,2-Diacyl-sn-glycerol (dihexadec-9-enoyl, n-C16:1)  (cytosol)
   Genes: ECBD_2341

52. diacylglycerol kinase (n-C16:1) (DAGK161)
   1,2-Diacyl-sn-glycerol (dihexadec-9-enoyl, n-C16:1) + ATP -> ADP + H+ + 1,2-dihexadec-9-enoyl-sn-glycerol 3-phosphate  (cytosol)
   Genes: ECBD_3991

53. Phosphatidylglycerol synthase (n-C16:1) (PGSA161), EC 2.7.8.5
   CDP-1,2-dihexadec-9-enoylglycerol + Glycerol 3-phosphate -> Phosphatidylglycerophosphate (dihexadec-9-enoyl, n-C16:1) + H+ + CMP  (cytosol)
   Genes: ECBD_1731

54. phosphatidylglycerol phosphate phosphatase (n-C16:1) (PGPP161), EC 3.1.3.27
   H2O + Phosphatidylglycerophosphate (dihexadec-9-enoyl, n-C16:1) -> Phosphate + Phosphatidylglycerol (dihexadec-9-enoyl, n-C16:1)  (cytosol)
   Genes: ECBD_2341 or ECBD_3243

55. cyclopropane fatty acid synthase (Phosphatidylglycerol, n-C16:0) (CFAS160G), EC 2.1.1.79
   2 S-Adenosyl-L-methionine + Phosphatidylglycerol (dihexadec-9-enoyl, n-C16:1) -> cyclopropane phosphatidylglycerol (dihexadec-9,10-cyclo-anoyl, n-C16:0 cyclo) + 2 S-Adenosyl-L-homocysteine + 2 H+  (cytosol)
   Genes: ECBD_1982

56. Lysophospholipase L2 (acyltransferase, 2-acyl-glycerophosphoethanolamine, n-C16:1) (LPLIPAL2ATE161)
   Phosphatidylglycerol (dihexadec-9-enoyl, n-C16:1) + 2-Acyl-sn-glycero-3-phosphoethanolamine (n-C16:1) -> acyl phosphatidylglycerol (n-C16:1) + sn-Glycero-3-phosphoethanolamine  (cytosol)
   Genes: ECBD_4213

57. Lysophospholipase L2 (acyltransferase, 2-acyl-glycerophosphoglycerol, n-C16:1) (LPLIPAL2ATG161)
   2-Acyl-sn-glycero-3-phosphoglycerol (n-C16:1) + Phosphatidylglycerol (dihexadec-9-enoyl, n-C16:1) -> acyl phosphatidylglycerol (n-C16:1) + Glycerophosphoglycerol  (cytosol)
   Genes: ECBD_4213

58. Phosphatidylserine syntase (n-C16:1) (PSSA161), EC 2.7.8.8
   L-Serine + CDP-1,2-dihexadec-9-enoylglycerol -> phosphatidylserine (dihexadec-9-enoyl, n-C16:1) + H+ + CMP  (cytosol)
   Genes: ECBD_1095

59. Phosphatidylserine decarboxylase (n-C16:1) (PSD161), EC 4.1.1.65
   phosphatidylserine (dihexadec-9-enoyl, n-C16:1) + H+ -> phosphatidylethanolamine (dihexadec-9enoyl, n-C16:1) + CO2  (cytosol)
   Genes: ECBD_3871

60. cyclopropane fatty acid synthase (Phosphatidylethanolamine, n-C16:0) (CFAS160E), EC 2.1.1.79
   phosphatidylethanolamine (dihexadec-9enoyl, n-C16:1) + 2 S-Adenosyl-L-methionine -> cyclopropane phosphatidylethanolamine (dihexadec-9,10-cyclo-anoyl, n-C16:0 cyclo) + 2 S-Adenosyl-L-homocysteine + 2 H+  (cytosol)
   Genes: ECBD_1982

61. acyl-phosphate:glycerol-3-phosphate acyltransferase (C18:0) (APG3PAT180)
   Octadecanoyl-phosphate (n-C18:0) + Glycerol 3-phosphate -> Phosphate + 1-octadecanoyl-sn-glycerol 3-phosphate + H+  (cytosol)
   Genes: ECBD_0682

62. 1-octadecanoyl-sn-glycerol 3-phosphate O-acyltransferase (n-C18:0) (AGPAT180), EC 2.3.1.51
   Octadecanoyl-ACP (n-C18:0ACP) + 1-octadecanoyl-sn-glycerol 3-phosphate -> acyl carrier protein + 1,2-dioctadecanoyl-sn-glycerol 3-phosphate  (cytosol)
   Genes: ECBD_0722

63. CDP-diacylglycerol synthetase (n-C18:0) (DASYN180), EC 2.7.7.41
   CTP + 1,2-dioctadecanoyl-sn-glycerol 3-phosphate + H+ -> Diphosphate + CDP-1,2-dioctadecanoylglycerol  (cytosol)
   Genes: ECBD_3444

64. CDP-Diacylglycerol pyrophostatase (n-C18:0) (CDAPPA180), EC 3.6.1.26
   H2O + CDP-1,2-dioctadecanoylglycerol -> 2 H+ + 1,2-dioctadecanoyl-sn-glycerol 3-phosphate + CMP  (cytosol)
   Genes: ECBD_4106

65. Phosphatidate phosphatase (n-C18:0) (PAPA180)
   H2O + 1,2-dioctadecanoyl-sn-glycerol 3-phosphate -> Phosphate + 1,2-Diacyl-sn-glycerol (dioctadecanoyl, n-C18:0)  (cytosol)
   Genes: ECBD_2341

66. diacylglycerol kinase (n-C18:0) (DAGK180)
   1,2-Diacyl-sn-glycerol (dioctadecanoyl, n-C18:0) + ATP -> ADP + 1,2-dioctadecanoyl-sn-glycerol 3-phosphate + H+  (cytosol)
   Genes: ECBD_3991

67. Phosphatidylglycerol synthase (n-C18:0) (PGSA180), EC 2.7.8.5
   Glycerol 3-phosphate + CDP-1,2-dioctadecanoylglycerol -> H+ + Phosphatidylglycerophosphate (dioctadecanoyl, n-C18:0) + CMP  (cytosol)
   Genes: ECBD_1731

68. phosphatidylglycerol phosphate phosphatase (n-C18:0) (PGPP180), EC 3.1.3.27
   H2O + Phosphatidylglycerophosphate (dioctadecanoyl, n-C18:0) -> Phosphatidylglycerol (dioctadecanoyl, n-C18:0) + Phosphate  (cytosol)
   Genes: ECBD_3243 or ECBD_2341

69. Lysophospholipase L2 (acyltransferase, 2-acyl-glycerophosphoethanolamine, n-C18:0) (LPLIPAL2ATE180)
   Phosphatidylglycerol (dioctadecanoyl, n-C18:0) + 2-Acyl-sn-glycero-3-phosphoethanolamine (n-C18:0) -> acyl phosphatidylglycerol (n-C18:0) + sn-Glycero-3-phosphoethanolamine  (cytosol)
   Genes: ECBD_4213

70. Lysophospholipase L2 (acyltransferase, 2-acyl-glycerophosphoglycerol, n-C18:0) (LPLIPAL2ATG180)
   Phosphatidylglycerol (dioctadecanoyl, n-C18:0) + 2-Acyl-sn-glycero-3-phosphoglycerol (n-C18:0) -> Glycerophosphoglycerol + acyl phosphatidylglycerol (n-C18:0)  (cytosol)
   Genes: ECBD_4213

71. Phosphatidylserine syntase (n-C18:0) (PSSA180), EC 2.7.8.8
   CDP-1,2-dioctadecanoylglycerol + L-Serine -> phosphatidylserine (dioctadecanoyl, n-C18:0) + H+ + CMP  (cytosol)
   Genes: ECBD_1095

72. Phosphatidylserine decarboxylase (n-C18:0) (PSD180), EC 4.1.1.65
   phosphatidylserine (dioctadecanoyl, n-C18:0) + H+ -> CO2 + phosphatidylethanolamine (dioctadecanoyl, n-C18:0)  (cytosol)
   Genes: ECBD_3871

73. acyl-phosphate:glycerol-3-phosphate acyltransferase (C18:1) (APG3PAT181)
   Octadecanoyl-phosphate (n-C18:1) + Glycerol 3-phosphate -> Phosphate + H+ + 1-octadec-11-enoyl-sn-glycerol 3-phosphate  (cytosol)
   Genes: ECBD_0682

74. 1-octadec-7-enoyl-sn-glycerol 3-phosphate O-acyltransferase (n-C18:1) (AGPAT181), EC 2.3.1.51
   cis-octadec-11-enoyl-[acyl-carrier protein] (n-C18:1) + 1-octadec-11-enoyl-sn-glycerol 3-phosphate -> 1,2-dioctadec-11-enoyl-sn-glycerol 3-phosphate + acyl carrier protein  (cytosol)
   Genes: ECBD_0722

75. CDP-diacylglycerol synthetase (n-C18:1) (DASYN181), EC 2.7.7.41
   CTP + 1,2-dioctadec-11-enoyl-sn-glycerol 3-phosphate + H+ -> CDP-1,2-dioctadec-11-enoylglycerol + Diphosphate  (cytosol)
   Genes: ECBD_3444

76. CDP-Diacylglycerol pyrophostatase (n-C18:1) (CDAPPA181), EC 3.6.1.26
   CDP-1,2-dioctadec-11-enoylglycerol + H2O -> 1,2-dioctadec-11-enoyl-sn-glycerol 3-phosphate + 2 H+ + CMP  (cytosol)
   Genes: ECBD_4106

77. Phosphatidate phosphatase (n-C18:1) (PAPA181)
   H2O + 1,2-dioctadec-11-enoyl-sn-glycerol 3-phosphate -> 1,2-Diacyl-sn-glycerol (dioctadec-11-enoyl, n-C18:1) + Phosphate  (cytosol)
   Genes: ECBD_2341

78. diacylglycerol kinase (n-C18:1) (DAGK181)
   1,2-Diacyl-sn-glycerol (dioctadec-11-enoyl, n-C18:1) + ATP -> ADP + 1,2-dioctadec-11-enoyl-sn-glycerol 3-phosphate + H+  (cytosol)
   Genes: ECBD_3991

79. Phosphatidylglycerol synthase (n-C18:1) (PGSA181), EC 2.7.8.5
   CDP-1,2-dioctadec-11-enoylglycerol + Glycerol 3-phosphate -> Phosphatidylglycerophosphate (dioctadec-11-enoyl, n-C18:1) + H+ + CMP  (cytosol)
   Genes: ECBD_1731

80. phosphatidylglycerol phosphate phosphatase (n-C18:1) (PGPP181), EC 3.1.3.27
   Phosphatidylglycerophosphate (dioctadec-11-enoyl, n-C18:1) + H2O -> Phosphate + Phosphatidylglycerol (dioctadec-11-enoyl, n-C18:1)  (cytosol)
   Genes: ECBD_2341 or ECBD_3243

81. cyclopropane fatty acid synthase (Phosphatidylglycerol, n-C18:0) (CFAS180G), EC 2.1.1.79
   2 S-Adenosyl-L-methionine + Phosphatidylglycerol (dioctadec-11-enoyl, n-C18:1) -> 2 S-Adenosyl-L-homocysteine + 2 H+ + cyclopropane phosphatidylglycerol (dioctadec-11,12-cyclo-anoyl, n-C18:0 cyclo)  (cytosol)
   Genes: ECBD_1982

82. Lysophospholipase L2 (acyltransferase, 2-acyl-glycerophosphoethanolamine, n-C18:1) (LPLIPAL2ATE181)
   2-Acyl-sn-glycero-3-phosphoethanolamine (n-C18:1) + Phosphatidylglycerol (dioctadec-11-enoyl, n-C18:1) -> acyl phosphatidylglycerol (n-C18:1) + sn-Glycero-3-phosphoethanolamine  (cytosol)
   Genes: ECBD_4213

83. Lysophospholipase L2 (acyltransferase, 2-acyl-glycerophosphoglycerol, n-C18:1) (LPLIPAL2ATG181)
   Phosphatidylglycerol (dioctadec-11-enoyl, n-C18:1) + 2-Acyl-sn-glycero-3-phosphoglycerol (n-C18:1) -> acyl phosphatidylglycerol (n-C18:1) + Glycerophosphoglycerol  (cytosol)
   Genes: ECBD_4213

84. Phosphatidylserine syntase (n-C18:1) (PSSA181), EC 2.7.8.8
   L-Serine + CDP-1,2-dioctadec-11-enoylglycerol -> H+ + phosphatidylserine (dioctadec-11-enoyl, n-C18:1) + CMP  (cytosol)
   Genes: ECBD_1095

85. Phosphatidylserine decarboxylase (n-C18:1) (PSD181), EC 4.1.1.65
   phosphatidylserine (dioctadec-11-enoyl, n-C18:1) + H+ -> CO2 + phosphatidylethanolamine (dioctadec-11-enoyl, n-C18:1)  (cytosol)
   Genes: ECBD_3871

86. cyclopropane fatty acid synthase (Phosphatidylethanolamine, n-C18:0) (CFAS180E), EC 2.1.1.79
   phosphatidylethanolamine (dioctadec-11-enoyl, n-C18:1) + 2 S-Adenosyl-L-methionine -> cyclopropane phosphatidylethanolamine (dioctadec-11,12-cyclo-anoyl, n-C18:0 cyclo) + 2 S-Adenosyl-L-homocysteine + 2 H+  (cytosol)
   Genes: ECBD_1982

87. glycerol-3-phosphate acyltransferase (C12:0) (G3PAT120), EC 2.3.1.15
   Dodecanoyl-ACP (n-C12:0ACP) + Glycerol 3-phosphate -> acyl carrier protein + 1-dodecanoyl-sn-glycerol 3-phosphate  (cytosol)
   Genes: ECBD_2507 and ECBD_3992

88. glycerol-3-phosphate acyltransferase (C14:0) (G3PAT140), EC 2.3.1.15
   Glycerol 3-phosphate + Myristoyl-ACP (n-C14:0ACP) -> 1-tetradecanoyl-sn-glycerol 3-phosphate + acyl carrier protein  (cytosol)
   Genes: ECBD_2507 and ECBD_3992

89. glycerol-3-phosphate acyltransferase (C14:1) (G3PAT141), EC 2.3.1.15
   Glycerol 3-phosphate + cis-tetradec-7-enoyl-[acyl-carrier protein] (n-C14:1) -> 1-tetradec-7-enoyl-sn-glycerol 3-phosphate + acyl carrier protein  (cytosol)
   Genes: ECBD_2507 and ECBD_3992

90. glycerol-3-phosphate acyltransferase (C16:0) (G3PAT160), EC 2.3.1.15
   Glycerol 3-phosphate + Palmitoyl-ACP (n-C16:0ACP) -> 1-hexadecanoyl-sn-glycerol 3-phosphate + acyl carrier protein  (cytosol)
   Genes: ECBD_2507 and ECBD_3992

91. glycerol-3-phosphate acyltransferase (C16:1) (G3PAT161), EC 2.3.1.15
   Glycerol 3-phosphate + cis-hexadec-9-enoyl-[acyl-carrier protein] (n-C16:1) -> acyl carrier protein + 1-hexadec-9-enoyl-sn-glycerol 3-phosphate  (cytosol)
   Genes: ECBD_2507 and ECBD_3992

92. glycerol-3-phosphate acyltransferase (C18:0) (G3PAT180), EC 2.3.1.15
   Octadecanoyl-ACP (n-C18:0ACP) + Glycerol 3-phosphate -> 1-octadecanoyl-sn-glycerol 3-phosphate + acyl carrier protein  (cytosol)
   Genes: ECBD_2507 and ECBD_3992

93. glycerol-3-phosphate acyltransferase (C18:1) (G3PAT181), EC 2.3.1.15
   cis-octadec-11-enoyl-[acyl-carrier protein] (n-C18:1) + Glycerol 3-phosphate -> acyl carrier protein + 1-octadec-11-enoyl-sn-glycerol 3-phosphate  (cytosol)
   Genes: ECBD_2507 and ECBD_3992

94. Phosphatidylserine syntase (n-C14:0) (PSSA140)
   L-Serine + CDP-1,2-ditetradecanoylglycerol -> H+ + phosphatidylserine (ditetradecanoyl, n-C14:0) + CMP  (cytosol)
   Genes: ECBD_1095

95. Phosphatidylserine decarboxylase (n-C14:0) (PSD140)
   H+ + phosphatidylserine (ditetradecanoyl, n-C14:0) -> phosphatidylethanolamine (ditetradecanoyl, n-C14:0) + CO2  (cytosol)
   Genes: ECBD_3871

96. Lysophospholipase L2 (acyltransferase, 2-acyl-glycerophosphoglycerol, n-C12:0) (LPLIPAL2ATG120)
   Phosphatidylglycerol (didodecanoyl, n-C12:0) + 2-Acyl-sn-glycero-3-phosphoglycerol (n-C12:0) -> acyl phosphatidylglycerol (n-C12:0) + Glycerophosphoglycerol  (cytosol)
   Genes: ECBD_4213

97. Phosphatidylserine syntase (n-C12:0) (PSSA120), EC 2.7.8.8
   L-Serine + CDP-1,2-didodecanoylglycerol -> phosphatidylserine (didodecanoyl, n-C12:0) + CMP + H+  (cytosol)
   Genes: ECBD_1095

98. Phosphatidylserine decarboxylase (n-C12:0) (PSD120), EC 4.1.1.65
   phosphatidylserine (didodecanoyl, n-C12:0) + H+ -> CO2 + phosphatidylethanolamine (didodecanoyl, n-C12:0)  (cytosol)
   Genes: ECBD_3871

99. acylphosphatase (C12:0) (APH120)
   H2O + Dodecanoly-phosphate (n-C12:0) -> Dodecanoate (n-C12:0) + Phosphate + 2 H+  (cytosol)
   Genes: ECBD_2626

100. 2-acyl-glycerophospho-ethanolamine acyltransferase (n-C12:0) (2AGPEAT120)
   Dodecanoate (n-C12:0) + ATP + 2-Acyl-sn-glycero-3-phosphoethanolamine (n-C12:0) -> AMP + phosphatidylethanolamine (didodecanoyl, n-C12:0) + Diphosphate  (cytosol)
   Genes: ECBD_0888

101. 2-acyl-glycerophospho-glycerol acyltransferase (n-C12:0) (2AGPGAT120)
   Dodecanoate (n-C12:0) + ATP + 2-Acyl-sn-glycero-3-phosphoglycerol (n-C12:0) -> Phosphatidylglycerol (didodecanoyl, n-C12:0) + AMP + Diphosphate  (cytosol)
   Genes: ECBD_0888

102. acyl-(acyl carrier protein):phosphate acyltransferase (C14:0) (ACPPAT140)
   Myristoyl-ACP (n-C14:0ACP) + Phosphate + H+ -> acyl carrier protein + Tetradecanoyl-phosphate (n-C14:0)  (cytosol)
   Genes: ECBD_2507 and ECBD_2511

103. acylphosphatase (C14:0) (APH140)
   Tetradecanoyl-phosphate (n-C14:0) + H2O -> Phosphate + tetradecanoate (n-C14:0) + 2 H+  (cytosol)
   Genes: ECBD_2626

104. 2-acyl-glycerophospho-ethanolamine acyltransferase (n-C14:0) (2AGPEAT140)
   tetradecanoate (n-C14:0) + 2-Acyl-sn-glycero-3-phosphoethanolamine (n-C14:0) + ATP -> Diphosphate + AMP + phosphatidylethanolamine (ditetradecanoyl, n-C14:0)  (cytosol)
   Genes: ECBD_0888

105. 2-acyl-glycerophospho-glycerol acyltransferase (n-C14:0) (2AGPGAT140)
   tetradecanoate (n-C14:0) + ATP + 2-Acyl-sn-glycero-3-phosphoglycerol (n-C14:0) -> Phosphatidylglycerol (ditetradecanoyl, n-C14:0) + AMP + Diphosphate  (cytosol)
   Genes: ECBD_0888

106. acyl-(acyl carrier protein):phosphate acyltransferase (C14:1) (ACPPAT141)
   cis-tetradec-7-enoyl-[acyl-carrier protein] (n-C14:1) + Phosphate + H+ -> acyl carrier protein + Tetradecanoyl-phosphate (n-C14:1)  (cytosol)
   Genes: ECBD_2507 and ECBD_2511

107. acylphosphatase (C14:1) (APH141)
   H2O + Tetradecanoyl-phosphate (n-C14:1) -> Phosphate + 2 H+ + tetradecenoate (n-C14:1)  (cytosol)
   Genes: ECBD_2626

108. 2-acyl-glycerophospho-ethanolamine acyltransferase (n-C14:1) (2AGPEAT141)
   tetradecenoate (n-C14:1) + ATP + 2-Acyl-sn-glycero-3-phosphoethanolamine (n-C14:1) -> Diphosphate + AMP + phosphatidylethanolamine (ditetradec-7-enoyl, n-C14:1)  (cytosol)
   Genes: ECBD_0888

109. 2-acyl-glycerophospho-glycerol acyltransferase (n-C14:1) (2AGPGAT141)
   2-Acyl-sn-glycero-3-phosphoglycerol (n-C14:1) + ATP + tetradecenoate (n-C14:1) -> Diphosphate + AMP + Phosphatidylglycerol (ditetradec-7-enoyl, n-C14:1)  (cytosol)
   Genes: ECBD_0888

110. acyl-(acyl carrier protein):phosphate acyltransferase (C16:0) (ACPPAT160)
   Phosphate + H+ + Palmitoyl-ACP (n-C16:0ACP) -> Hexadecanoyl-phosphate (n-C16:0) + acyl carrier protein  (cytosol)
   Genes: ECBD_2507 and ECBD_2511

111. acylphosphatase (C16:0) (APH160)
   Hexadecanoyl-phosphate (n-C16:0) + H2O -> Hexadecanoate (n-C16:0) + Phosphate + 2 H+  (cytosol)
   Genes: ECBD_2626

112. 2-acyl-glycerophospho-ethanolamine acyltransferase (n-C16:0) (2AGPEAT160), EC 2.3.1.40
   Hexadecanoate (n-C16:0) + 2-Acyl-sn-glycero-3-phosphoethanolamine (n-C16:0) + ATP -> Diphosphate + phosphatidylethanolamine (dihexadecanoyl, n-C16:0) + AMP  (cytosol)
   Genes: ECBD_0888

113. 2-acyl-glycerophospho-glycerol acyltransferase (n-C16:0) (2AGPGAT160)
   Hexadecanoate (n-C16:0) + 2-Acyl-sn-glycero-3-phosphoglycerol (n-C16:0) + ATP -> Phosphatidylglycerol (dihexadecanoyl, n-C16:0) + Diphosphate + AMP  (cytosol)
   Genes: ECBD_0888

114. acyl-(acyl carrier protein):phosphate acyltransferase (C16:1) (ACPPAT161)
   H+ + Phosphate + cis-hexadec-9-enoyl-[acyl-carrier protein] (n-C16:1) -> Hexadecanoyl-phosphate (n-C16:1) + acyl carrier protein  (cytosol)
   Genes: ECBD_2507 and ECBD_2511

115. acylphosphatase (C16:1) (APH161)
   Hexadecanoyl-phosphate (n-C16:1) + H2O -> Hexadecenoate (n-C16:1) + Phosphate + 2 H+  (cytosol)
   Genes: ECBD_2626

116. 2-acyl-glycerophospho-ethanolamine acyltransferase (n-C16:1) (2AGPEAT161)
   ATP + Hexadecenoate (n-C16:1) + 2-Acyl-sn-glycero-3-phosphoethanolamine (n-C16:1) -> phosphatidylethanolamine (dihexadec-9enoyl, n-C16:1) + AMP + Diphosphate  (cytosol)
   Genes: ECBD_0888

117. 2-acyl-glycerophospho-glycerol acyltransferase (n-C16:1) (2AGPGAT161)
   ATP + Hexadecenoate (n-C16:1) + 2-Acyl-sn-glycero-3-phosphoglycerol (n-C16:1) -> AMP + Phosphatidylglycerol (dihexadec-9-enoyl, n-C16:1) + Diphosphate  (cytosol)
   Genes: ECBD_0888

118. acyl-(acyl carrier protein):phosphate acyltransferase (C18:0) (ACPPAT180)
   Octadecanoyl-ACP (n-C18:0ACP) + H+ + Phosphate -> Octadecanoyl-phosphate (n-C18:0) + acyl carrier protein  (cytosol)
   Genes: ECBD_2507 and ECBD_2511

119. acylphosphatase (C18:0) (APH180)
   Octadecanoyl-phosphate (n-C18:0) + H2O -> Phosphate + octadecanoate (n-C18:0) + 2 H+  (cytosol)
   Genes: ECBD_2626

120. 2-acyl-glycerophospho-ethanolamine acyltransferase (n-C18:0) (2AGPEAT180), EC 2.3.1.40
   octadecanoate (n-C18:0) + 2-Acyl-sn-glycero-3-phosphoethanolamine (n-C18:0) + ATP -> Diphosphate + phosphatidylethanolamine (dioctadecanoyl, n-C18:0) + AMP  (cytosol)
   Genes: ECBD_0888

121. 2-acyl-glycerophospho-glycerol acyltransferase (n-C18:0) (2AGPGAT180)
   2-Acyl-sn-glycero-3-phosphoglycerol (n-C18:0) + ATP + octadecanoate (n-C18:0) -> Phosphatidylglycerol (dioctadecanoyl, n-C18:0) + AMP + Diphosphate  (cytosol)
   Genes: ECBD_0888

122. acyl-(acyl carrier protein):phosphate acyltransferase (C18:1) (ACPPAT181)
   cis-octadec-11-enoyl-[acyl-carrier protein] (n-C18:1) + Phosphate + H+ -> acyl carrier protein + Octadecanoyl-phosphate (n-C18:1)  (cytosol)
   Genes: ECBD_2507 and ECBD_2511

123. acylphosphatase (C18:1) (APH181)
   Octadecanoyl-phosphate (n-C18:1) + H2O -> Phosphate + 2 H+ + octadecenoate (n-C18:1)  (cytosol)
   Genes: ECBD_2626

124. 2-acyl-glycerophospho-ethanolamine acyltransferase (n-C18:1) (2AGPEAT181)
   ATP + 2-Acyl-sn-glycero-3-phosphoethanolamine (n-C18:1) + octadecenoate (n-C18:1) -> phosphatidylethanolamine (dioctadec-11-enoyl, n-C18:1) + AMP + Diphosphate  (cytosol)
   Genes: ECBD_0888